AGORA2 Sutterella wadsworthensis 3 1 45B: NAD metabolism
Organism: Sutterella wadsworthensis 3 1 45B
8 reactions and 7 genes.

reaction | equation | compartment | EC | gene rule | PMID
NAD Kinase | ATP + NAD+ -> ADP + H+ + NADP+ | cytosol | 2.7.1.23 | 742821.3.peg.2330 | -
NAD kinase (dTTP) | dTTP + NAD+ -> dTDP + H+ + NADP+ | cytosol | 2.7.1.23 | 742821.3.peg.2330 | -
nicotinamidase | H2O + Nicotinamide -> Nicotinate + Ammonium | cytosol | 3.5.1.19 | 742821.3.peg.1763 | -
NAPRTase | H+ + Nicotinate + 5-Phospho-alpha-D-ribose 1-diphosphate -> Nicotinate D-ribonucleotide + Diphosphate | cytosol | 2.4.2.11 | 742821.3.peg.1056 | -
Nicotinate-Nucleotide Adenylyltransferase | ATP + H+ + Nicotinate D-ribonucleotide -> Deamino-NAD+ + Diphosphate | cytosol | 2.7.7.1, 2.7.7.18 | 742821.3.2182.peg | -
NAD synthase (nh3) | ATP + Deamino-NAD+ + Ammonium -> AMP + H+ + NAD+ + Diphosphate | cytosol | 6.3.1.5, 6.3.5.1 | 742821.3.741.peg | -
NAD Synthase (Glutamine-Hydrolysing) | ATP + Deamino-NAD+ + L-glutamine + H2O -> AMP + L-glutamate + H+ + NAD+ + Diphosphate | cytosol | 6.3.5.1 | 742821.3.peg.741 | -
Nicotinate D-Ribonucleotide Phosphohydrolase | H2O + Nicotinate D-ribonucleotide -> Nicotinate D-ribonucleoside + phosphate | cytosol | 3.1.3.-, 3.1.3.5 | 742821.3.peg.281 | -